One subsystem of AGORA2 Escherichia coli KTE29, a genome-scale metabolic model of Escherichia coli KTE29, version 2.01: 35 reactions and 40 genes.

1. 2-Aryl-2-methylmalonate carboxy-lyase
   2-Aryl-2-methylmalonate + H+ ⇌ 2-Arylpropionate + CO2  (cytosol)
   Genes: WEQ_RS10905 or WP_001283499.1

2. alcophosphamide:NAD+ oxidoreductase
   Aldophosphamide + H+ + NADH ⇌ Alcophosphamide + NAD+  (cytosol)
   Genes: WEQ_RS04950 or WP_000855625.1 or WEQ_RS20895 or WEQ_RS16485 or WP_000737339.1 or WEQ_RS15465 or WEQ_RS01515 or WP_001349988.1

3. 2-carboxybenzaldehyde dehydrogenase
   H2O + NAD+ + o-Formylbenzoic acid ⇌ 2 H+ + NADH + Phthalate  (cytosol)
   Genes: WP_000799956.1 or WEQ_RS05740 or WP_001289162.1

4. Cyclohexylamine:oxygen oxidoreductase (deaminating)
   Cyclohexylamine + H2O + O2 → Cyclohexanone + Hydrogen peroxide + Ammonium  (cytosol)
   Genes: WP_001094499.1 or WEQ_RS09950

5. (1-Hydroxycyclohexan-1-yl)acetyl-CoA cyclohexanone-lyase
   (1-Hydroxycyclohexan-1-yl)acetyl-CoA ⇌ Acetyl-CoA + Cyclohexanone + H+  (cytosol)
   Genes: WEQ_RS20770 or WP_001013499.1

6. cis-3-Chloro-2-propene-1-ol:NAD+ oxidoreductase
   cis-3-Chloro-2-propene-1-ol + NAD+ ⇌ cis-3-Chloroallyl aldehyde + H+ + NADH  (cytosol)
   Genes: WEQ_RS16485 or WP_000737339.1 or WEQ_RS15465 or WP_001349988.1 or WEQ_RS01515 or WEQ_RS04950 or WP_000855625.1 or WEQ_RS20895

7. Cephalosporin-C acetylhdrolase
   Cephalosporin C + H2O ⇌ Acetate + Deacetylcephalosporin C + H+  (cytosol)
   Genes: WP_001296987.1

8. Malonyl-CoA:3,4-dichloroaniline N-malonyltransferase
   3,4-Dichloroaniline + Malonyl-CoA ⇌ N-(3,4-Dichlorophenyl)-malonamate + CoA  (cytosol)
   Genes: WEQ_RS15540 or WP_000187896.1

9. Dichloromethane chloride-lyase (chloride-hydrolysing)
   Dichloromethane + H2O ⇌ 2 Hydrochloric Acid + formaldehyde  (cytosol)
   Genes: WEQ_RS07500 or WP_000281681.1 or WEQ_RS03850

10. formaldehyde:NAD+ oxidoreductase (mycothiol-formylating)
   formaldehyde + Mycothiol + NAD+ ⇌ H+ + NADH + S-Formylmycothiol  (cytosol)
   Genes: WP_001289162.1 or WP_000799956.1 or WEQ_RS05740

11. 5,6-dihydro-5-fluorouracil amidohydrolase
   5,6-Dihydro-5-fluorouracil + H2O ⇌ alpha-Fluoro-beta-ureidopropionic acid + H+  (cytosol)
   Genes: WEQ_RS02095

12. 5-deoxy-5-fluorocytidine aminohydrolase
   5-Deoxy-5-fluorocytidine + H2O + H+ ⇌ 5-Deoxy-5-fluorouridine + Ammonium  (cytosol)
   Genes: WEQ_RS19930

13. N-Formimino-L-aspartate iminohydrolase
   H2O + N-Formimino-L-aspartate ⇌ N-Formyl-L-aspartate + Ammonium  (cytosol)
   Genes: WEQ_RS19995

14. ATP:5-fluorodeoxyuridine 5-phosphotransferase
   5-Fluorodeoxyuridine + ATP ⇌ 5-Fluorodeoxyuridine monophosphate + ADP  (cytosol)
   Genes: WP_001173673.1

15. ATP:5-fluorouridine 5-phosphotransferase
   5-Fluorouridine + ATP ⇌ 5-Fluorouridine monophosphate + ADP  (cytosol)
   Genes: WP_000808388.1 or WEQ_RS08950

16. 5-fluorouridine monophosphate:diphosphate phospho-alpha-D-ribosyl-transferase
   5-Fluorouracil + H+ + 5-Phospho-alpha-D-ribose 1-diphosphate ⇌ 5-Fluorouridine monophosphate + Diphosphate  (cytosol)
   Genes: WP_000334220.1 or WEQ_RS11145

17. ATP:guanidinoethyyl-methyl-phosphate phosphotransferase
   ATP + Guanidinoethyl methyl phosphate ⇌ ADP + H+ + N-Phosphoguanidinoethyl methyl phosphate  (cytosol)
   Genes: WEQ_RS10320 or WP_000529576.1

18. 4-Hydroxybenzoylformate carboxy-lyase
   4-Hydroxybenzoylformate + H+ ⇌ 4-Hydroxybenzaldehyde (iJN746) + CO2  (cytosol)
   Genes: WEQ_RS13775

19. Trichloroethanol:NAD+ Oxidoreductase, EC 1.1.1.1
   Chloral Hydrate + H+ + NADH → Trichloroethanol + H2O + NAD+  (cytosol)
   Genes: WEQ_RS16485 or WP_000737339.1 or WEQ_RS01515 or WP_001349988.1 or WEQ_RS15465 or WEQ_RS04950 or WEQ_RS20895 or WP_000855625.1

20. 4-Hydroxymethylsalicylaldehyde: NAD+ Oxidoreductase
   2-Hydroxy-4-hydroxymethyl-benzaldehyde + H2O + NAD+ ⇌ 4-Hydroxymethylsalicylate + 2 H+ + NADH  (cytosol)
   Genes: WP_001289162.1 or WEQ_RS05740 or WP_000799956.1

21. 1-Hydroxy-2-naphthaldehyde: NAD+ Oxidoreductase
   1-Hydroxy-2-naphthaldehyde + H2O + NAD+ ⇌ 1-Hydroxy-2-naphthoate + 2 H+ + NADH  (cytosol)
   Genes: WP_000799956.1 or WEQ_RS05740 or WP_001289162.1

22. 2-hydroxy-6-oxocyclohexane-1-carbonyl-CoA hydrolase (decyclizing)
   6-Oxo-2-hydroxycyclohexane-1-carboxyl-CoA + H2O ⇌ 3-Hydroxypimelyl-CoA + H+  (cytosol)
   Genes: WEQ_RS11850 or WEQ_RS20755

23. 4-hydroxy-5-phenyltetrahydro-1,3-oxazin-2-one:NAD+ oxidoreductase
   4-Hydroxy-5-phenyltetrahydro-1,3-oxazin-2-one + NAD+ ⇌ 5-Phenyl-1,3-oxazinane-2,4-dione + H+ + NADH  (cytosol)
   Genes: WP_000855625.1 or WEQ_RS20895 or WEQ_RS04950 or WEQ_RS15465 or WEQ_RS01515 or WP_001349988.1 or WP_000737339.1 or WEQ_RS16485

24. 3-Isopropylbut-3-enoyl-CoA thioesterase
   3-Isopropylbut-3-enoyl-CoA + H2O ⇌ 3-Isopropylbut-3-enoic acid + CoA + 2 H+  (cytosol)
   Genes: WEQ_RS11850 or WEQ_RS20755

25. 2-Ketocyclohexane-1-carboxyl-CoA Hydrolase
   2-Oxocyclohexane-1-carbonyl-CoA + H2O ⇌ 2 H+ + Pimeloyl-CoA  (cytosol)
   Genes: WEQ_RS11850 or WEQ_RS20755

26. ATP:5-methyldeoxycytidine-5-phosphate phosphotransferase
   ATP + Deoxy-5-methylcytidylate ⇌ 5-Methyldeoxycytidine diphosphate + ADP  (cytosol)
   Genes: WP_000224573.1

27. 3-Methylsalicylaldehyde: NAD+ Oxidoreductase
   H2O + 2-Hydroxy-3-methylbenzaldehyde + NAD+ ⇌ 3-Methylsalicylate + 2 H+ + NADH  (cytosol)
   Genes: WP_000799956.1 or WEQ_RS05740 or WP_001289162.1

28. 1-Naphthaldehyde: NAD+ Oxidoreductase
   1-Naphthaldehyde + H2O + NAD+ ⇌ alpha-Naphthoic acid + 2 H+ + NADH  (cytosol)
   Genes: WEQ_RS05740 or WP_000799956.1 or WP_001289162.1

29. 2-Naphthaldehyde: NAD+ Oxidoreductase
   2-Naphthaldehyde + H2O + NAD+ ⇌ beta-Naphthoic acid + 2 H+ + NADH  (cytosol)
   Genes: WP_001289162.1 or WEQ_RS05740 or WP_000799956.1

30. Penicillin hydrolase
   H2O + Penicillin ⇌ H+ + Penicilloic acid  (cytosol)
   Genes: WEQ_RS02095

31. Penicillin G Hydrolase
   H2O + Penicillin G → Benzylpenicilloic acid + H+  (cytosol)
   Genes: WEQ_RS02095

32. 2-phenyl-1,3-propanediol monocarbamate:NAD+ oxidoreductase
   2-Phenyl-1,3-propanediol monocarbamate + NAD+ ⇌ 3-Carbamoyl-2-phenylpropionaldehyde + H+ + NADH  (cytosol)
   Genes: WP_000737339.1 or WEQ_RS16485 or WEQ_RS15465 or WP_001349988.1 or WEQ_RS01515 or WEQ_RS04950 or WP_000855625.1 or WEQ_RS20895

33. trans-3-Chloro-2-propene-1-ol:NAD+ oxidoreductase
   NAD+ + trans-3-Chloro-2-propene-1-ol ⇌ H+ + NADH + trans-3-Chloroallyl aldehyde  (cytosol)
   Genes: WP_000855625.1 or WEQ_RS20895 or WEQ_RS04950 or WEQ_RS15465 or WEQ_RS01515 or WP_001349988.1 or WEQ_RS16485 or WP_000737339.1

34. 6-thioinosine 5-monophosphate:NAD+ oxidoreductase
   6-Thioinosine 5-monophosphate + H2O + NAD+ ⇌ 6-Thioxanthine 5-monophosphate + H+ + NADH  (cytosol)
   Genes: WP_001299507.1

35. ATP:viomycin O-phosphotransferase
   ATP + Viomycin ⇌ ADP + H+ + O-Phosphoviomycin  (cytosol)
   Genes: WEQ_RS02630 or WP_000002907.1

Subsystem: Xenobiotics metabolism